Tryptophan metabolism in Moraxella catarrhalis 103P14B1
Subsystem of AGORA2 Moraxella catarrhalis 103P14B1, a genome-scale metabolic model of Moraxella catarrhalis 103P14B1, version 2.01. It holds 12 reactions and 17 genes.
Reactions are grouped by the subsystem they have in other AGORA2 strains.

reaction | equation | compartment | EC | gene rule | PMID
Acetyl Coenzyme A C-Acetyltransferase | 2 Acetyl-CoA <=> Acetoacetyl-CoA + CoA | cytoplasm | 2.3.1.9 | E9K_RS02105 or E9K_RS02105 | -
anthranilate synthase | chorismate + L-glutamine => anthranilate + L-glutamate + H+ + Pyruvate | cytoplasm | 4.1.3.27 | 857579.3.1744_2.peg or 857579.3.653_1.peg | -
anthranilate phosphoribosyltransferase | anthranilate + 5-Phospho-alpha-D-ribose 1-diphosphate => Diphosphate + N-(5-Phospho-D-ribosyl)anthranilate | cytoplasm | 2.4.2.18 | 857579.3.1743_5.peg | -
phosphoribosylanthranilate isomerase | N-(5-Phospho-D-ribosyl)anthranilate <=> 1-(2-Carboxyphenylamino)-1-deoxy-D-ribulose 5-phosphate | cytoplasm | 5.3.1.24 | 857579.3.1529_6.peg | -
indole-3-glycerol-phosphate synthase | 1-(2-Carboxyphenylamino)-1-deoxy-D-ribulose 5-phosphate + H+ => C-(3-Indolyl)-glycerol 3-phosphate + CO2 + H2O | cytoplasm | 4.1.1.48 | 857579.3.1742_9.peg | -
tryptophan synthase (indoleglycerol phosphate) | C-(3-Indolyl)-glycerol 3-phosphate + L-serine => Glyceraldehyde 3-phosphate + H2O + L-tryptophan | cytoplasm | 4.2.1.20 | 857579.3.1531_11.peg or 857579.3.1532_10.peg or 857579.3.1533_10.peg | -
(1S,2R)-1-C-(indol-3-yl)glycerol 3-phosphate | C-(3-Indolyl)-glycerol 3-phosphate <=> Glyceraldehyde 3-phosphate + Indole | cytoplasm | 4.2.1.20 | (unknown gene and E9K_RS06860) or E9K_RS00840 | -
tryptophan synthase (indole) | Indole + L-serine => H2O + L-tryptophan | cytoplasm | 4.2.1.122, 4.2.1.20 | (E9K_RS06860 and unknown gene) or E9K_RS00840 | -
anthranilate synthase 2 | chorismate + Ammonium => anthranilate + H2O + H+ + Pyruvate | cytoplasm | 4.1.3.27 | E9K_RS07840 and E9K_RS02900 | -
5-(2-Formylethyl)-4,6-dihydroxypicolinate: NADP+ Oxidoreductase | 5-(beta-Formylethyl)-4,6-dihydroxypicolinate + H2O + NADP+ <=> 5-(beta-Carboxyethyl)-4,6-dihydroxypicolinate + 2 H+ + NADPH | cytoplasm | - | E9K_RS03465 or asd [WP_003657455.1] | -
5-(2-Formylethyl)-4,6-dihydroxypicolinate: NAD+ Oxidoreductase | 5-(beta-Formylethyl)-4,6-dihydroxypicolinate + H2O + NAD+ <=> 5-(beta-Carboxyethyl)-4,6-dihydroxypicolinate + 2 H+ + NADH | cytoplasm | - | E9K_RS03465 or asd [WP_003657455.1] | -
Catalase | 2 3-hydroxyanthranilate + 4 O2 => Cinnavalininate + 2 Hydrogen peroxide + 4 H+ + 2 superoxide | cytoplasm | 1.11.1.6 | DQN50_RS06965 [WP_003657757.1] or E9K_RS05285 | -